B_thetaiotaomicron_VPI5482 (cumbof/muODE): D-arabinose degradation II
Organism: an organism or community that the file does not name
3 reactions and 1 gene.

1. D-arabinose aldose-ketose-isomerase (rxn01152_c0), EC 5.3.1.3
   D-Arabinose ⇌ D-Ribulose  (cytosol)
   Genes: NC_004663_1_1307

2. L-fucose aldose-ketose-isomerase (rxn02263_c0), EC 5.3.1.25
   L-Fucose ⇌ L-Fuculose  (cytosol)
   Genes: NC_004663_1_1307

3. D-arabinose aldose-ketose-isomerase (rxn15227_c0), EC 5.3.1.3
   D-Arabinose ⇌ alpha-D-Ribulose  (cytosol)
   Genes: NC_004663_1_1307